One subsystem of blankName (saracardoso/Metabolic_Models), a genome-scale metabolic model of Homo sapiens: 4034 reactions and 586 genes (part 12 of 21).

2009. MAR08007
   (24R)-24,25-dihydroxycalciol [cytosol] => (24R)-24,25-dihydroxycalciol [extracellular] Closed in the default model.

2010. MAR08001
   24R,25-dihyoxyvitamin D2 [mitochondria] => 24R,25-dihyoxyvitamin D2 [cytosol]

2011. MAR08002
   24R,25-dihyoxyvitamin D2 [cytosol] => 24R,25-dihyoxyvitamin D2 [extracellular]

2012. MAR08009
   calcidiol [cytosol] <=> calcidiol [mitochondria]

2013. MAR08089
   L-3-amino-isobutanoate [mitochondria] => L-3-amino-isobutanoate [cytosol]
   Genes: ABAT

2014. MAR08090
   L-3-amino-isobutanoate [cytosol] => L-3-amino-isobutanoate [extracellular] Closed in the default model.

2015. 3-Amino-Isobutyrate Transport, Sodium Symport
   L-3-amino-isobutanoate [extracellular] + 2 Na+ [extracellular] => L-3-amino-isobutanoate [cytosol] + 2 Na+ [cytosol]
   Evidence: PMID 21501141, 15058382, 18195088 Closed in the default model.

2016. 3-Amino-Isobutyrate Transport, Proton Symport
   H+ [extracellular] + L-3-amino-isobutanoate [extracellular] <=> H+ [cytosol] + L-3-amino-isobutanoate [cytosol]
   Evidence: PMID 21501141, 15058382, 18195088

2017. MAR08120
   pentaglutamyl-folate(THF) [mitochondria] => pentaglutamyl-folate(THF) [cytosol] Closed in the default model.

2018. MAR08119
   pentaglutamyl-folate(THF) [cytosol] => pentaglutamyl-folate(THF) [lysosome] Closed in the default model.

2019. MAR08122
   hexaglutamyl-folate(DHF) [mitochondria] => hexaglutamyl-folate(DHF) [cytosol] Closed in the default model.

2020. MAR08121
   hexaglutamyl-folate(DHF) [cytosol] => hexaglutamyl-folate(DHF) [lysosome] Closed in the default model.

2021. MAR08124
   hexaglutamyl-folate(THF) [mitochondria] => hexaglutamyl-folate(THF) [cytosol] Closed in the default model.

2022. MAR08123
   hexaglutamyl-folate(THF) [cytosol] => hexaglutamyl-folate(THF) [lysosome] Closed in the default model.

2023. MAR08126
   heptaglutamyl-folate(DHF) [mitochondria] => heptaglutamyl-folate(DHF) [cytosol] Closed in the default model.

2024. MAR08125
   heptaglutamyl-folate(DHF) [cytosol] => heptaglutamyl-folate(DHF) [lysosome] Closed in the default model.

2025. MAR08128
   heptaglutamyl-folate(THF) [mitochondria] => heptaglutamyl-folate(THF) [cytosol] Closed in the default model.

2026. MAR08127
   heptaglutamyl-folate(THF) [cytosol] => heptaglutamyl-folate(THF) [lysosome] Closed in the default model.

2027. MAR08356
   acetaldehyde [cytosol] => acetaldehyde [mitochondria] Closed in the default model.

2028. MAR08411
   O2- [cytosol] <=> O2- [mitochondria]

2029. MAR08505
   lactaldehyde [cytosol] => lactaldehyde [mitochondria] Closed in the default model.

2030. MAR08510
   (R)-S-lactoylglutathione [cytosol] <=> (R)-S-lactoylglutathione [mitochondria]

2031. MAR08562
   indole-3-acetaldehyde [cytosol] => indole-3-acetaldehyde [mitochondria] Closed in the default model.

2032. MAR08614
   cob(II)alamin [cytosol] => cob(II)alamin [mitochondria]
   Genes: MMAA

2033. MAR08627
   N-acetyl-L-aspartate [mitochondria] => N-acetyl-L-aspartate [cytosol] Closed in the default model.

2034. Transport of N-Acetyl-L-Aspartate
   3 Na+ [cytosol] + N-acetyl-L-aspartate [cytosol] => 3 Na+ [extracellular] + N-acetyl-L-aspartate [extracellular]
   Evidence: PMID 15836629 Closed in the default model.

2035. MAR08680
   corticosterone [cytosol] => corticosterone [mitochondria] Closed in the default model.

2036. MAR08776
   hydroxypyruvate [cytosol] => hydroxypyruvate [mitochondria] Closed in the default model.

2037. MAR08848
   thiocyanate [mitochondria] => thiocyanate [cytosol] Closed in the default model.

2038. MAR06514
   thiocyanate [cytosol] <=> thiocyanate [extracellular]

2039. MAR09174
   itaconate [cytosol] => itaconate [mitochondria] Closed in the default model.

2040. MAR09194
   agmatine [cytosol] => agmatine [mitochondria] Closed in the default model.

2041. MAR09675
   glycolate [mitochondria] <=> glycolate [cytosol]

2042. MAR07705
   glycolate [cytosol] => glycolate [peroxisome] Closed in the default model.

2043. Diffusion of Glycolate
   glycolate [cytosol] <=> glycolate [extracellular]

2044. MAR09676
   indoleacetate [mitochondria] => indoleacetate [cytosol] Closed in the default model.

2045. Transport of Indole-3-Acetate
   indoleacetate [cytosol] <=> indoleacetate [extracellular]

2046. MAR09677
   L-1-pyrroline-3-hydroxy-5-carboxylate [mitochondria] <=> L-1-pyrroline-3-hydroxy-5-carboxylate [cytosol]

2047. MAR01135
   20-COOH-LTB4 [cytosol] <=> 20-COOH-LTB4 [peroxisome]

2048. MAR01144
   5-oxo-6-trans-LTB4 [cytosol] <=> 5-oxo-6-trans-LTB4 [peroxisome]

2049. MAR01172
   3-oxo-10(R)-hydroxy-octadeca-(6E,8E,12Z)-trienoate [cytosol] <=> 3-oxo-10(R)-hydroxy-octadeca-(6E,8E,12Z)-trienoate [peroxisome]

2050. MAR01188
   5-oxo-(6E)-12-epi-LTB4 [cytosol] <=> 5-oxo-(6E)-12-epi-LTB4 [peroxisome]

2051. MAR01214
   3-oxo-10(S)-hydroxy-octadeca-(6E,8E,12Z)-trienoate [cytosol] <=> 3-oxo-10(S)-hydroxy-octadeca-(6E,8E,12Z)-trienoate [peroxisome]

2052. MAR01242
   20-COOH-10,11-dihydro-LTB4 [cytosol] => 20-COOH-10,11-dihydro-LTB4 [peroxisome] Closed in the default model.

2053. MAR01268
   10,11-dihydro-LTB4-CoA [cytosol] => 10,11-dihydro-LTB4-CoA [peroxisome]

2054. MAR01283
   10,11-dihydro-12-epi-LTB4 [cytosol] <=> 10,11-dihydro-12-epi-LTB4 [peroxisome]

2055. MAR01443
   (R)-mevalonate [cytosol] <=> (R)-mevalonate [peroxisome]
   Genes: SLC16A1
   Evidence: PMID 17180682

2056. MAR02067
   estrone-2,3-quinone [cytosol] <=> estrone-2,3-quinone [peroxisome]

2057. MAR02082
   estrone-3,4-quinone [cytosol] <=> estrone-3,4-quinone [peroxisome]

2058. MAR02093
   17beta-estradiol-3,4-quinone [cytosol] <=> 17beta-estradiol-3,4-quinone [peroxisome]

2059. MAR02104
   17beta-estradiol-2,3-quinone [cytosol] <=> 17beta-estradiol-2,3-quinone [peroxisome]

2060. MAR02407
   (6Z,9Z,12Z,15Z,18Z)-tetracosapentaenoyl-CoA [cytosol] <=> (6Z,9Z,12Z,15Z,18Z)-tetracosapentaenoyl-CoA [peroxisome]
   Genes: ABCD1

2061. MAR02509
   (6Z,9Z,12Z,15Z,18Z,21Z)-tetracosahexaenoyl-CoA [cytosol] <=> (6Z,9Z,12Z,15Z,18Z,21Z)-tetracosahexaenoyl-CoA [peroxisome]
   Genes: ABCD1

2062. MAR02547
   5-oxo-EPE [cytosol] <=> 5-oxo-EPE [peroxisome]

2063. MAR03008
   ATP [cytosol] + H2O [cytosol] + propanoyl-CoA [cytosol] => ADP [cytosol] + H+ [cytosol] + Pi [cytosol] + propanoyl-CoA [peroxisome]
   Genes: IDH3G or PDZD4 or ABCD1 or SLC6A8 or PNCK or DUSP9 or SSR4 or SRPK3 or BCAP31 or PLXNB3 or L1CAM
   Evidence: PMID 18619829 Closed in the default model.

2064. MAR03017
   (13Z)-eicosenoyl-CoA [cytosol] + ATP [cytosol] + H2O [cytosol] => (13Z)-eicosenoyl-CoA [peroxisome] + ADP [cytosol] + H+ [cytosol] + Pi [cytosol]
   Genes: IDH3G or PDZD4 or ABCD1 or SLC6A8 or PNCK or DUSP9 or SSR4 or SRPK3 or BCAP31 or PLXNB3 or L1CAM
   Evidence: PMID 18619829

2065. MAR03018
   tricosanoyl-CoA [cytosol] => tricosanoyl-CoA [peroxisome]
   Genes: ABCD1 Closed in the default model.

2066. MAR03020
   (15Z)-tetracosenoyl-CoA [cytosol] => (15Z)-tetracosenoyl-CoA [peroxisome]
   Genes: ABCD1

2067. MAR03021
   12,15,18,21-tetracosatetraenoyl-CoA [cytosol] => 12,15,18,21-tetracosatetraenoyl-CoA [peroxisome]
   Genes: ABCD1 Closed in the default model.

2068. MAR03022
   hexacosanoyl-CoA [cytosol] <=> hexacosanoyl-CoA [peroxisome]
   Genes: ABCD1
   Evidence: PMID 18757502

2069. MAR03023
   hexacosenoyl-CoA [cytosol] => hexacosenoyl-CoA [peroxisome]
   Genes: ABCD1

2070. MAR03024
   (9Z,12Z,15Z,18Z,21Z)-tetracosapentaenoyl-CoA [cytosol] <=> (9Z,12Z,15Z,18Z,21Z)-tetracosapentaenoyl-CoA [peroxisome]
   Genes: ABCD1

2071. MAR03025
   (9Z,12Z,15Z,18Z)-tetracosatetraenoyl-CoA [cytosol] <=> (9Z,12Z,15Z,18Z)-tetracosatetraenoyl-CoA [peroxisome]
   Genes: ABCD1

2072. MAR03473
   AMP [peroxisome] + ATP [cytosol] => AMP [cytosol] + ATP [peroxisome]
   Genes: SLC25A17
   Evidence: PMID 16756494, 9874197, 12445829, 14598172, 18406340, 9759482

2073. MAR03947
   H2O2 [cytosol] <=> H2O2 [peroxisome]

2074. MAR03948
   isopentenyl-pPP [cytosol] <=> isopentenyl-pPP [peroxisome]

2075. MAR04469
   hydroxypyruvate [cytosol] => hydroxypyruvate [peroxisome] Closed in the default model.

2076. MAR04890
   H2O [cytosol] => H2O [peroxisome]
   Evidence: PMID 3888072, 4684694 Closed in the default model.

2077. MAR04900
   O2 [cytosol] <=> O2 [peroxisome]

2078. MAR04908
   ADP [cytosol] + ATP [peroxisome] <=> ADP [peroxisome] + ATP [cytosol]
   Genes: NME1-NME2 or NME3 or NME4 or NME5 or NME7 or AK9 or NME6 or NME1 or NME2
   Evidence: PMID 1459, 18406340, 8132483, 14598172

2079. MAR04915
   CoA [cytosol] <=> CoA [peroxisome]
   Evidence: PMID 14598172

2080. MAR04924
   CO2 [cytosol] <=> CO2 [peroxisome]
   Evidence: PMID 3888072, 911815

2081. MAR04945
   formyl-CoA [cytosol] <=> formyl-CoA [peroxisome]
   Evidence: PMID 11300510, 16171773, 18288723, 3768436, 911815

2082. MAR05344
   H+ [cytosol] + Pi [cytosol] <=> H+ [peroxisome] + Pi [peroxisome]
   Evidence: PMID 8691743

2083. MAR05346
   PPi [cytosol] <=> PPi [peroxisome]
   Evidence: PMID 3031070, 6253473

2084. MAR05362
   propanoyl-CoA [cytosol] => propanoyl-CoA [peroxisome] Closed in the default model.

2085. MAR05453
   Na+ [cytosol] => Na+ [peroxisome] Closed in the default model.

2086. MAR07590
   acylglycerone-phosphate [cytosol] <=> acylglycerone-phosphate [peroxisome]

2087. MAR07596
   alkyl-glycerone-3-phosphate [cytosol] <=> alkyl-glycerone-3-phosphate [peroxisome]

2088. MAR07707
   glyoxalate [cytosol] <=> glyoxalate [peroxisome]

2089. MAR07771
   NAD+ [peroxisome] => NAD+ [cytosol] Closed in the default model.

2090. MAR07775
   NADH [cytosol] => NADH [peroxisome] Closed in the default model.

2091. MAR07777
   NADP+ [peroxisome] => NADP+ [cytosol]

2092. MAR07779
   NADPH [cytosol] => NADPH [peroxisome]

2093. MAR07782
   ADP [cytosol] => ADP [peroxisome] Closed in the default model.

2094. MAR07783
   AMP [cytosol] => AMP [peroxisome] Closed in the default model.

2095. MAR07785
   ATP [cytosol] => ATP [peroxisome] Closed in the default model.

2096. MAR07788
   FADH2 [cytosol] => FADH2 [peroxisome] Closed in the default model.

2097. MAR07790
   FAD [cytosol] => FAD [peroxisome] Closed in the default model.

2098. MAR08020
   1-piperideine-6-carboxylate [cytosol] => 1-piperideine-6-carboxylate [peroxisome] Closed in the default model.

2099. MAR08359
   acetaldehyde [cytosol] => acetaldehyde [peroxisome] Closed in the default model.

2100. MAR08414
   O2- [cytosol] <=> O2- [peroxisome]

2101. MAR08754
   hypoxanthine [cytosol] => hypoxanthine [peroxisome] Closed in the default model.

2102. MAR08756
   ethanol [cytosol] => ethanol [peroxisome] Closed in the default model.

2103. MAR08860
   urate [peroxisome] => urate [cytosol] Closed in the default model.

2104. MAR08926
   NH3 [cytosol] <=> NH3 [peroxisome]

2105. MAR09181
   D-arginine [cytosol] <=> D-arginine [peroxisome]

2106. MAR09679
   acetate [peroxisome] => acetate [cytosol] Closed in the default model.

2107. MAR09680
   OAA [peroxisome] <=> OAA [cytosol]

2108. Transport of Oxaloacetate, Proton Symport
   H+ [cytosol] + OAA [cytosol] => H+ [extracellular] + OAA [extracellular]
   Evidence: PMID 10722937 Closed in the default model.

2109. MAR01090
   acetyl-CoA [cytosol] <=> acetyl-CoA [nucleus]

2110. MAR01095
   H+ [cytosol] <=> H+ [nucleus]

2111. MAR04274
   deamido-NAD [cytosol] => deamido-NAD [nucleus] Closed in the default model.

2112. MAR04277
   NH3 [cytosol] => NH3 [nucleus] Closed in the default model.

2113. MAR04535
   CMP-N-acetylneuraminate [cytosol] <=> CMP-N-acetylneuraminate [nucleus]
   Genes: SLC35A1

2114. MAR04893
   H2O [cytosol] => H2O [nucleus] Closed in the default model.

2115. MAR04904
   O2 [cytosol] <=> O2 [nucleus]

2116. MAR04916
   CoA [cytosol] <=> CoA [nucleus]
   Evidence: PMID 14598172

2117. MAR05422
   PPi [cytosol] <=> PPi [nucleus]

2118. MAR05423
   CTP [cytosol] <=> CTP [nucleus]

2119. MAR06617
   thioredoxin [cytosol] <=> thioredoxin [nucleus]

2120. MAR06619
   oxidized thioredoxin [cytosol] <=> oxidized thioredoxin [nucleus]

2121. MAR07653
   5-pp-inspP5 [cytosol] => 5-pp-inspP5 [nucleus] Closed in the default model.

2122. MAR07664
   biocytin [cytosol] => biocytin [nucleus] Closed in the default model.

2123. MAR07712
   AMP [cytosol] => AMP [nucleus] Closed in the default model.

2124. MAR07763
   H2O2 [cytosol] <=> H2O2 [nucleus]

2125. MAR07764
   Pi [cytosol] <=> Pi [nucleus]

2126. MAR07765
   SAM [cytosol] <=> SAM [nucleus]

2127. MAR07767
   SAH [cytosol] <=> SAH [nucleus]

2128. MAR07773
   NAD+ [cytosol] => NAD+ [nucleus] Closed in the default model.

2129. MAR07786
   ATP [cytosol] => ATP [nucleus] Closed in the default model.

2130. MAR07792
   GTP [cytosol] => GTP [nucleus] Closed in the default model.

2131. MAR07795
   ITP [cytosol] => ITP [nucleus] Closed in the default model.

2132. MAR07796
   UTP [cytosol] <=> UTP [nucleus]
   Genes: (NUP160 and NUP133 and NUP37 and NUP98 and NUP107 and NUP43 and NUP85) or NUP50 or NUP188 or NUP93 or NUP88 or NUP155 or NUP153 or NUP214 or NUP210 or NUP42 or NUP54 or NUP58 or NUP210L or RANBP2 or NUP205 or NUP35 or NUP62CL or NUP62 or LENG9

2133. MAR07855
   dITP [cytosol] => dITP [nucleus] Closed in the default model.

2134. MAR07857
   dTTP [cytosol] => dTTP [nucleus] Closed in the default model.

2135. MAR07860
   dCTP [cytosol] <=> dCTP [nucleus]

2136. MAR07877
   dIDP [cytosol] => dIDP [nucleus] Closed in the default model.

2137. MAR08028
   [protein]-N6,N6,N6-trimethyl-L-lysine [nucleus] => [protein]-N6,N6,N6-trimethyl-L-lysine [endoplasmic reticulum]

2138. MAR08082
   cGMP [cytosol] => cGMP [nucleus] Closed in the default model.

2139. MAR08412
   O2- [cytosol] <=> O2- [nucleus]

2140. MAR08639
   DNA [cytosol] <=> DNA [nucleus]
   Genes: NUP160 and TPR and NDC1 and NUP133 and NUP37 and SEH1L and NUP50 and AAAS and NUP188 and RAE1 and NUP93 and NUP88 and NUP98 and NUP107 and NUP155 and GLE1 and NUP43 and NUP153 and NUP85 and NUP214 and NUP210 and NUP42 and NUP54 and NUP58 and RANBP2 and AHCTF1 and NUP205 and SEC13 and DDX19B and NUP35 and POM121 and NUP62

2141. MAR08789
   nicotinamide D-ribonucleotide [cytosol] => nicotinamide D-ribonucleotide [nucleus] Closed in the default model.

2142. MAR08837
   phosphatidylinositol-4,5-bisphosphate [cytosol] => phosphatidylinositol-4,5-bisphosphate [nucleus] Closed in the default model.

2143. MAR08838
   1-phosphatidyl-1D-myo-inositol-4-phosphate [cytosol] => 1-phosphatidyl-1D-myo-inositol-4-phosphate [nucleus] Closed in the default model.

2144. MAR08839
   1D-myo-inositol-1,3,4,5,6-pentakisphosphate [cytosol] => 1D-myo-inositol-1,3,4,5,6-pentakisphosphate [nucleus] Closed in the default model.

2145. MAR08840
   1D-myo-inositol-1,3,4,6-tetrakisphosphate [cytosol] => 1D-myo-inositol-1,3,4,6-tetrakisphosphate [nucleus] Closed in the default model.

2146. MAR08841
   1D-myo-inositol-1,4-bisphosphate [cytosol] => 1D-myo-inositol-1,4-bisphosphate [nucleus] Closed in the default model.

2147. MAR08842
   inositol-1-phosphate [cytosol] => inositol-1-phosphate [nucleus] Closed in the default model.

2148. MAR08843
   myo-inositol-hexakisphosphate [cytosol] => myo-inositol-hexakisphosphate [nucleus] Closed in the default model.

2149. MAR08844
   1D-myo-inositol-bisdiphosphate-tetrakisphosphate [cytosol] => 1D-myo-inositol-bisdiphosphate-tetrakisphosphate [nucleus] Closed in the default model.

2150. MAR08845
   triphosphate [cytosol] => triphosphate [nucleus] Closed in the default model.

2151. MAR08909
   IDP [cytosol] => IDP [nucleus] Closed in the default model.

2152. MAR09673
   tetrahydrobiopterin [nucleus] => tetrahydrobiopterin [cytosol] Closed in the default model.

2153. Transport of 5,6,7,8-Tetrahydrobiopterin
   tetrahydrobiopterin [cytosol] <=> tetrahydrobiopterin [extracellular]
   Evidence: PMID 24870542

2154. MAR09674
   1,2-diacylglycerol-LD-TAG pool [nucleus] => 1,2-diacylglycerol-LD-TAG pool [cytosol] Closed in the default model.

2155. Diacylglycerol Transport, EC 2.7.1.107
   1,2-diacylglycerol-LD-TAG pool [extracellular] <=> 1,2-diacylglycerol-LD-TAG pool [cytosol]

2156. MAR00791
   D-galactosyl-N-acylsphingosine [cytosol] <=> D-galactosyl-N-acylsphingosine [lysosome]

2157. MAR00796
   SM pool [cytosol] <=> SM pool [lysosome]

2158. MAR05249
   SM pool [lysosome] => SM pool [endoplasmic reticulum] Closed in the default model.

2159. MAR00798
   sphingosine [cytosol] <=> sphingosine [lysosome]

2160. MAR00802
   globotriaosylceramide [cytosol] <=> globotriaosylceramide [lysosome]

2161. MAR00831
   GM1 [cytosol] <=> GM1 [lysosome]

2162. MAR00913
   psychosine [cytosol] <=> psychosine [lysosome]

2163. MAR00929
   PAPS [cytosol] => PAPS [lysosome] Closed in the default model.

2164. MAR02087
   4-hydroxy-17beta-estradiol [cytosol] <=> 4-hydroxy-17beta-estradiol [lysosome]

2165. MAR02090
   17beta-estradiol-3,4-semiquinone [cytosol] <=> 17beta-estradiol-3,4-semiquinone [lysosome]

2166. MAR02101
   17beta-estradiol-2,3-semiquinone [cytosol] <=> 17beta-estradiol-2,3-semiquinone [lysosome]

2167. MAR03987
   chitobiose [extracellular] => chitobiose [lysosome]
   Evidence: PMID 17267599 Closed in the default model.

2168. MAR04887
   H2O [cytosol] => H2O [lysosome]
   Evidence: PMID 3888072, 4684694

2169. MAR04907
   ADP [lysosome] + ATP [cytosol] => ADP [cytosol] + ATP [lysosome]
   Genes: NME1-NME2 or NME3 or NME4 or NME5 or NME7 or AK9 or NME6 or NME1 or NME2
   Evidence: PMID 1459, 18406340, 8132483, 14598172

2170. MAR04962
   N-acetylglucosamine [lysosome] => N-acetylglucosamine [cytosol]
   Evidence: PMID 3988731, 6706970, 7050120

2171. MAR04960
   N-acetylglucosamine [cytosol] => N-acetylglucosamine [endoplasmic reticulum]
   Evidence: PMID 3988731, 6706970, 7050120 Closed in the default model.

2172. MAR05047
   Pi [lysosome] => Pi [cytosol]
   Genes: SLC25A19
   Evidence: PMID 8691743

2173. MAR05048
   arginine [lysosome] => arginine [cytosol]
   Genes: SLC36A1
   Evidence: PMID 17466261, 7718542, 10049700, 10072483, 10391915, 10574970, 11004451, 11311135, 11389679, 11557028, 11564694, 11742812, 11827462, 12117417, 12824232, 14574404, 14770310, 7690540, 9751058, 9759917, 12883891, 16288981, 1904693, 4424190, 6432599, 9868191, 15465786, 16082501

2174. MAR05049
   asparagine [lysosome] => asparagine [cytosol]
   Genes: SLC36A1
   Evidence: PMID 11452978

2175. MAR05050
   aspartate [lysosome] => aspartate [cytosol]
   Genes: SLC36A1

2176. MAR05051
   cysteine [lysosome] => cysteine [cytosol]
   Genes: SLC36A1
   Evidence: PMID 911815

2177. MAR05052
   glutamine [lysosome] => glutamine [cytosol]
   Genes: SLC36A1
   Evidence: PMID 11311135, 11742806, 15280038, 16785209, 9829974

2178. MAR05053
   glycine [lysosome] => glycine [cytosol]
   Genes: SLC36A1
   Evidence: PMID 16171773, 911815 Closed in the default model.

2179. MAR05054
   histidine [lysosome] => histidine [cytosol]
   Genes: SLC36A1
   Evidence: PMID 14770310, 11004451, 15465786, 16082501, 17466261, 7718542, 10049700, 10072483, 10391915, 10574970, 11311135, 11389679, 11557028, 11564694, 11742812, 11827462, 12117417, 12824232, 14574404, 7690540, 9751058, 9759917, 12883891, 16288981, 1904693, 4424190, 6432599, 9868191 Closed in the default model.

2180. MAR05055
   leucine [lysosome] => leucine [cytosol]
   Genes: SLC36A1
   Evidence: PMID 911815, 12930836, 16288981

2181. MAR05056
   lysine [lysosome] => lysine [cytosol]
   Genes: SLC36A1
   Evidence: PMID 17466261, 7718542, 10049700, 10072483, 10391915, 10574970, 11004451, 11311135, 11389679, 11557028, 11564694, 11742812, 11827462, 12117417, 12824232, 14574404, 14770310, 7690540, 9751058, 9759917, 12883891, 16288981, 1904693, 4424190, 6432599, 9868191, 15465786, 16082501

2182. MAR05057
   methionine [lysosome] => methionine [cytosol]
   Genes: SLC36A1
   Evidence: PMID 12930836, 16288981, 911815, 10049700, 10574970, 11389679, 11557028, 11564694, 12824232, 14574404

2183. MAR05058
   phenylalanine [lysosome] => phenylalanine [cytosol]
   Genes: SLC36A1
   Evidence: PMID 10049700, 10574970, 11389679, 11557028, 11564694, 12824232, 14574404

2184. MAR05059
   proline [lysosome] => proline [cytosol]
   Genes: SLC36A1
   Evidence: PMID 11004451, 911815 Closed in the default model.

2185. MAR05060
   serine [lysosome] => serine [cytosol]
   Genes: SLC36A1
   Evidence: PMID 11004451, 911815

2186. MAR05061
   tryptophan [lysosome] => tryptophan [cytosol]
   Genes: SLC36A1

2187. MAR05062
   tyrosine [lysosome] => tyrosine [cytosol]
   Genes: OCA2 or SLC36A1
   Evidence: PMID 12930836, 16288981, 911815, 10049700, 10574970, 11389679, 11557028, 11564694, 12824232, 14574404

2188. MAR05063
   valine [lysosome] => valine [cytosol]
   Genes: SLC36A1

2189. MAR05064
   alanine [lysosome] => alanine [cytosol]
   Genes: SLC36A1
   Evidence: PMID 4684694, 911815 Closed in the default model.

2190. MAR05065
   isoleucine [lysosome] => isoleucine [cytosol]
   Genes: SLC36A1
   Evidence: PMID 11004451, 11078698, 11311135, 11742806, 16785209, 911815

2191. MAR05066
   threonine [lysosome] => threonine [cytosol]
   Genes: SLC36A1
   Evidence: PMID 911815

2192. MAR05067
   glutamate [lysosome] => glutamate [cytosol]
   Genes: SLC36A1

2193. MAR05226
   GM2A [cytosol] => GM2A [lysosome] Closed in the default model.

2194. MAR05228
   apocytochrome-C [cytosol] => apocytochrome-C [lysosome] Closed in the default model.

2195. MAR05230
   LPL [cytosol] => LPL [lysosome] Closed in the default model.

2196. MAR07199
   [protein]-L-serine [cytosol] => [protein]-L-serine [lysosome] Closed in the default model.

2197. MAR07198
   [protein]-L-serine [lysosome] <=> [protein]-L-serine [endoplasmic reticulum]

2198. MAR07432
   [protein]-L-serine [Golgi apparatus] <=> [protein]-L-serine [lysosome]

2199. MAR07252
   D-xylose [lysosome] => D-xylose [cytosol]

2200. MAR08867
   D-xylose [cytosol] <=> D-xylose [extracellular]
   Genes: SLC2A3

2201. MAR07283
   [protein]-L-asparagine [cytosol] => [protein]-L-asparagine [lysosome] Closed in the default model.

2202. MAR07284
   [protein]-L-asparagine [lysosome] <=> [protein]-L-asparagine [endoplasmic reticulum]

2203. MAR07430
   mannose [lysosome] => mannose [cytosol]

2204. MAR04973
   mannose [cytosol] <=> mannose [extracellular]
   Genes: SLC2A3 or SLC2A1 or SLC2A2
   Evidence: PMID 12750891

2205. MAR04975
   mannose [extracellular] + Na+ [extracellular] => mannose [cytosol] + Na+ [cytosol]
   Genes: SLC5A9 Closed in the default model.

2206. MAR07470
   UDP-N-acetyl-D-galactosamine [cytosol] <=> UDP-N-acetyl-D-galactosamine [lysosome]

2207. MAR07711
   AMP [cytosol] => AMP [lysosome] Closed in the default model.

2208. MAR07720
   CMP [cytosol] => CMP [lysosome] Closed in the default model.

2209. MAR07724
   dTMP [cytosol] => dTMP [lysosome] Closed in the default model.

2210. MAR07730
   CoA [cytosol] => CoA [lysosome] Closed in the default model.

2211. MAR07732
   dephospho-CoA [cytosol] => dephospho-CoA [lysosome] Closed in the default model.

2212. MAR07762
   H2O2 [cytosol] => H2O2 [lysosome] Closed in the default model.

2213. MAR07799
   ATP [cytosol] + 3 H+ [cytosol] + H2O [cytosol] => ADP [cytosol] + 4 H+ [lysosome] + Pi [cytosol]
   Genes: ATP6V0A1 or ATP6V1H or ATP6AP1 or ATP6V0A4 or TCIRG1 or ATP6V0B or ATP6V0D2 or ATP6V0D1 or ATP6V0A2 or ATP6V0C Closed in the default model.

2214. MAR07907
   de-Fuc form of PA6 [extracellular] => de-Fuc form of PA6 [lysosome] Closed in the default model.

2215. MAR07927
   10-formyl-THF [cytosol] => 10-formyl-THF [lysosome] Closed in the default model.

2216. MAR08118
   pentaglutamyl-folate(DHF) [cytosol] => pentaglutamyl-folate(DHF) [lysosome] Closed in the default model.

2217. MAR08131
   dihydrofolate [cytosol] => dihydrofolate [lysosome] Closed in the default model.

2218. MAR08196
   beta-GalNAc-globoside [cytosol] => beta-GalNAc-globoside [lysosome] Closed in the default model.

2219. MAR08200
   alpha-GalNAc-globoside [cytosol] => alpha-GalNAc-globoside [lysosome] Closed in the default model.

2220. MAR08203
   globoside [cytosol] => globoside [lysosome] Closed in the default model.

2221. MAR08208
   sulfatide galactocerebroside [cytosol] => sulfatide galactocerebroside [lysosome] Closed in the default model.

2222. MAR08216
   digalactosylceramide [cytosol] => digalactosylceramide [lysosome] Closed in the default model.

2223. MAR08370
   N-acetylgalactosamine [lysosome] => N-acetylgalactosamine [cytosol]

2224. MAR08193
   N-acetylgalactosamine [cytosol] => N-acetylgalactosamine [Golgi apparatus] Closed in the default model.

2225. N-Acetylgalactosamine Export
   N-acetylgalactosamine [cytosol] => N-acetylgalactosamine [extracellular]
   Evidence: PMID 25901891

2226. MAR08588
   maltose [cytosol] => maltose [lysosome] Closed in the default model.

2227. MAR08590
   maltotriose [cytosol] => maltotriose [lysosome] Closed in the default model.

2228. MAR08753
   methanol [cytosol] => methanol [lysosome] Closed in the default model.

2229. MAR08765
   galactose [lysosome] => galactose [cytosol]

2230. MAR04858
   galactose [cytosol] => galactose [extracellular]
   Genes: SLC2A3 or SLC2A1 or SLC2A8 or SLC2A2 or SLC2A10
   Evidence: PMID 11780753, 11882499, 12750891, 16669350, 1701966, 3399500 Closed in the default model.

2231. MAR08876
   galactose [extracellular] + Na+ [extracellular] => galactose [cytosol] + Na+ [cytosol]
   Genes: SLC5A9 Closed in the default model.

2232. D-Galactose Transport via Proton Symport, EC 2.4.1.92
   galactose [extracellular] + 2 H+ [extracellular] <=> galactose [cytosol] + 2 H+ [cytosol]
   Genes: SLC5A1
   Evidence: PMID 11024018, 11034615, 12748858, 2490366, 8063771

2233. MAR08877
   galactose [extracellular] + 2 Na+ [extracellular] => galactose [cytosol] + 2 Na+ [cytosol]
   Genes: SLC5A1 Closed in the default model.

2234. Transport of D-Galactose from Extracellular Space to Cytosol of Mucosal Cells in Small Intestine
   ATP [cytosol] + galactose [extracellular] + H2O [cytosol] + 2 Na+ [extracellular] => ADP [cytosol] + galactose [cytosol] + H+ [cytosol] + 2 Na+ [cytosol] + Pi [cytosol]
   Genes: SLC5A1
   Evidence: PMID 20522896, 14642859 Closed in the default model.

2235. MAR08858
   UDP [cytosol] <=> UDP [lysosome]

2236. MAR08875
   6-deoxy-L-galactose [lysosome] => 6-deoxy-L-galactose [cytosol]

2237. MAR08885
   glucose [lysosome] => glucose [cytosol]

2238. MAR05029
   glucose [cytosol] => glucose [extracellular]
   Genes: SLC2A3 or SLC2A9 or SLC2A1 or SLC2A11 or SLC2A8 or SLC5A2 or SLC2A5 or SLC2A12 or SLC2A6 or SLC2A2 or SLC2A14 or SLC2A4 or SLC2A7 or SLC2A10
   Evidence: PMID 11780753, 11780754, 11882499, 16314530, 16669350, 9770484 Closed in the default model.

2239. MAR05450
   glucose [extracellular] + Na+ [extracellular] => glucose [cytosol] + Na+ [cytosol]
   Genes: SLC5A9 or SLC5A2 or SLC5A12 or SLC5A10 or SLC5A11
   Evidence: PMID 12748858 Closed in the default model.

2240. MAR07675
   glucose [cytosol] <=> glucose [Golgi apparatus]
   Genes: SLC2A1

2241. MAR05027
   glucose [cytosol] <=> glucose [endoplasmic reticulum]
   Genes: SLC2A1
   Evidence: PMID 11780753, 11780754, 11882499, 16314530, 16669350, 9770484

2242. Glucose Transport via Membrane Vesicle, EC 3.2.1.31
   glucose [endoplasmic reticulum] => glucose [extracellular]
   Evidence: PMID 11882499 Closed in the default model.

2243. MAR08884
   glucose [extracellular] + 2 Na+ [extracellular] => glucose [cytosol] + 2 Na+ [cytosol]
   Genes: SLC5A1

2244. Transport of D-Glucose  via Proton Symport, EC 3.2.1.50
   glucose [extracellular] + 2 H+ [extracellular] => glucose [cytosol] + 2 H+ [cytosol]
   Genes: SLC5A1
   Evidence: PMID 11024018, 11034615, 12748858, 2490366, 8063771 Closed in the default model.

2245. Transport of D-Glucose from Extracellular Space to Cytosol of Mucosal Cells in Small Intestine
   ATP [cytosol] + glucose [extracellular] + H2O [cytosol] + 2 Na+ [extracellular] => ADP [cytosol] + glucose [cytosol] + H+ [cytosol] + 2 Na+ [cytosol] + Pi [cytosol]
   Genes: SLC5A1
   Evidence: PMID 20522896, 14642859 Closed in the default model.

2246. MAR08908
   H+ [cytosol] + L-iduronic acid [cytosol] <=> H+ [lysosome] + L-iduronic acid [lysosome]
   Genes: SLC17A5

2247. MAR09672
   fatty acid pool [lysosome] => fatty acid pool [cytosol]

2248. MAR08720
   fatty acid pool [cytosol] => fatty acid pool [extracellular] Closed in the default model.

2249. fatty acid pool transport (Cytosol to Peroxisome)
   fatty acid pool [cytosol] <=> fatty acid pool [peroxisome]

2250. MAR00612
   CDP-diacylglycerol-LD-PI pool [lysosome] => CDP-diacylglycerol-LD-PI pool [endoplasmic reticulum]

2251. MAR04961
   N-acetylglucosamine [lysosome] => N-acetylglucosamine [endoplasmic reticulum]
   Evidence: PMID 3988731, 6706970, 7050120 Closed in the default model.

2252. MAR05250
   PI pool [lysosome] => PI pool [endoplasmic reticulum] Closed in the default model.

2253. MAR05251
   PC-LD pool [lysosome] => PC-LD pool [endoplasmic reticulum]

2254. MAR00461
   PC-LD pool [cytosol] <=> PC-LD pool [endoplasmic reticulum]
   Genes: PCTP

2255. MAR05252
   PE-LD pool [lysosome] => PE-LD pool [endoplasmic reticulum]

2256. Transport of Lysophosphatidylethanolamine
   2 PE-LD pool [cytosol] <=> 2 PE-LD pool [endoplasmic reticulum]
   Genes: FABP1
   Evidence: PMID 9555061, 18511927, 9054409, 9082452, 19019918

2257. MAR05253
   PS-LD pool [lysosome] => PS-LD pool [endoplasmic reticulum] Closed in the default model.

2258. MAR05255
   2-lysolecithin pool [lysosome] => 2-lysolecithin pool [endoplasmic reticulum]

2259. MAR00462
   2-lysolecithin pool [cytosol] <=> 2-lysolecithin pool [endoplasmic reticulum]

2260. MAR09738
   (10Z)-heptadecenoic acid [lysosome] => (10Z)-heptadecenoic acid [cytosol]

2261. MAR09739
   (11Z,14Z)-eicosadienoic acid [lysosome] => (11Z,14Z)-eicosadienoic acid [cytosol]

2262. MAR09740
   (11Z,14Z,17Z)-eicosatrienoic acid [lysosome] => (11Z,14Z,17Z)-eicosatrienoic acid [cytosol]

2263. MAR09741
   (13Z)-eicosenoic acid [lysosome] => (13Z)-eicosenoic acid [cytosol]

2264. MAR09742
   (13Z)-octadecenoic acid [lysosome] => (13Z)-octadecenoic acid [cytosol]

2265. MAR09743
   (13Z,16Z)-docosadienoic acid [lysosome] => (13Z,16Z)-docosadienoic acid [cytosol]

2266. MAR09744
   (4Z,7Z,10Z,13Z,16Z)-DPA [lysosome] => (4Z,7Z,10Z,13Z,16Z)-DPA [cytosol]

2267. MAR09745
   (6Z,9Z)-octadecadienoic acid [lysosome] => (6Z,9Z)-octadecadienoic acid [cytosol]

2268. MAR09746
   (6Z,9Z,12Z,15Z,18Z)-TPA [lysosome] => (6Z,9Z,12Z,15Z,18Z)-TPA [cytosol]

2269. MAR09747
   (6Z,9Z,12Z,15Z,18Z,21Z)-THA [lysosome] => (6Z,9Z,12Z,15Z,18Z,21Z)-THA [cytosol]

2270. MAR09748
   (7Z)-octadecenoic acid [lysosome] => (7Z)-octadecenoic acid [cytosol]

2271. MAR09749
   (7Z)-tetradecenoic acid [lysosome] => (7Z)-tetradecenoic acid [cytosol]

2272. MAR09750
   (9E)-tetradecenoic acid [lysosome] => (9E)-tetradecenoic acid [cytosol]

2273. MAR09751
   (9Z,12Z,15Z,18Z)-TTA [lysosome] => (9Z,12Z,15Z,18Z)-TTA [cytosol]

2274. MAR09752
   (9Z,12Z,15Z,18Z,21Z)-TPA [lysosome] => (9Z,12Z,15Z,18Z,21Z)-TPA [cytosol]

2275. MAR09753
   10,13,16,19-docosatetraenoic acid [lysosome] => 10,13,16,19-docosatetraenoic acid [cytosol]

2276. MAR09754
   10,13,16-docosatriynoic acid [lysosome] => 10,13,16-docosatriynoic acid [cytosol]

2277. MAR09755
   12,15,18,21-tetracosatetraenoic acid [lysosome] => 12,15,18,21-tetracosatetraenoic acid [cytosol]

2278. MAR09756
   13,16,19-docosatrienoic acid [lysosome] => 13,16,19-docosatrienoic acid [cytosol]

2279. MAR09757
   7-palmitoleic acid [lysosome] => 7-palmitoleic acid [cytosol]

2280. MAR09758
   8,11-eicosadienoic acid [lysosome] => 8,11-eicosadienoic acid [cytosol]

2281. MAR09759
   9-eicosenoic acid [lysosome] => 9-eicosenoic acid [cytosol]

2282. MAR09760
   9-heptadecylenic acid [lysosome] => 9-heptadecylenic acid [cytosol]

2283. MAR09761
   adrenic acid [lysosome] => adrenic acid [cytosol]

2284. MAR09762
   arachidonate [lysosome] => arachidonate [cytosol]

2285. MAR09763
   behenic acid [lysosome] => behenic acid [cytosol]

2286. MAR09764
   cerotic acid [lysosome] => cerotic acid [cytosol]

2287. MAR09765
   cis-cetoleic acid [lysosome] => cis-cetoleic acid [cytosol]

2288. MAR09766
   cis-erucic acid [lysosome] => cis-erucic acid [cytosol]

2289. MAR09767
   cis-gondoic acid [lysosome] => cis-gondoic acid [cytosol]

2290. MAR09768
   cis-vaccenic acid [lysosome] => cis-vaccenic acid [cytosol]

2291. MAR09769
   DHA [lysosome] => DHA [cytosol]

2292. MAR09770
   dihomo-gamma-linolenate [lysosome] => dihomo-gamma-linolenate [cytosol]

2293. MAR09771
   DPA [lysosome] => DPA [cytosol]

2294. MAR09772
   eicosanoate [lysosome] => eicosanoate [cytosol]

2295. MAR09773
   elaidate [lysosome] => elaidate [cytosol]

2296. MAR09774
   EPA [lysosome] => EPA [cytosol]

2297. MAR09775
   gamma-linolenate [lysosome] => gamma-linolenate [cytosol]

2298. MAR09776
   henicosanoic acid [lysosome] => henicosanoic acid [cytosol]

2299. MAR09777
   lauric acid [lysosome] => lauric acid [cytosol]

2300. MAR09778
   lignocerate [lysosome] => lignocerate [cytosol]

2301. MAR09779
   linoleate [lysosome] => linoleate [cytosol]

2302. MAR09780
   linolenate [lysosome] => linolenate [cytosol]

2303. MAR09781
   margaric acid [lysosome] => margaric acid [cytosol]

2304. MAR09782
   mead acid [lysosome] => mead acid [cytosol]

2305. MAR09783
   myristic acid [lysosome] => myristic acid [cytosol]

2306. MAR09784
   nervonic acid [lysosome] => nervonic acid [cytosol]

2307. MAR00339
   ATP [cytosol] + H2O [cytosol] + nervonic acid [cytosol] => ADP [cytosol] + H+ [cytosol] + nervonic acid [extracellular] + Pi [cytosol]
   Genes: ABCA1 Closed in the default model.

2308. MAR00336
   nervonic acid [extracellular] => nervonic acid [cytosol]
   Genes: SLC27A6 or FABP3 or SLC27A1 or CD36 or SLC27A3 or FABP2 or FABP1 or FABP7 or FABP5 or SLC27A4 or FABP6 or FABP4 or FABP12 or FABP9 Closed in the default model.

2309. MAR08947, EC 6.2.1.-
   Na+ [extracellular] + nervonic acid [extracellular] => Na+ [cytosol] + nervonic acid [cytosol]
   Genes: SLC27A6 or SLC27A1 or SLC27A3 or SLC27A4

2310. Transport of 15-Tetracosenoate, Diffusion
   ATP [cytosol] + H2O [cytosol] + nervonic acid [extracellular] => ADP [cytosol] + H+ [cytosol] + nervonic acid [cytosol] + Pi [cytosol]
   Genes: SLC27A5 or SLC27A6 or SLC27A1 or SLC27A2 or SLC27A3 or SLC27A4
   Evidence: PMID 16868315, 17901542, 16357361, 17495600 Closed in the default model.

2311. MAR09785
   nonadecylic acid [lysosome] => nonadecylic acid [cytosol]

2312. MAR00281
   ATP [cytosol] + H2O [cytosol] + nonadecylic acid [cytosol] => ADP [cytosol] + H+ [cytosol] + nonadecylic acid [extracellular] + Pi [cytosol]
   Genes: ABCA1

2313. MAR00278
   nonadecylic acid [extracellular] => nonadecylic acid [cytosol]
   Genes: SLC27A6 or FABP3 or SLC27A1 or CD36 or SLC27A3 or FABP2 or FABP1 or FABP7 or FABP5 or SLC27A4 or FABP6 or FABP4 or FABP12 or FABP9 Closed in the default model.

2314. MAR09786
   oleate [lysosome] => oleate [cytosol]

2315. MAR00265
   ATP [cytosol] + H2O [cytosol] + oleate [cytosol] => ADP [cytosol] + H+ [cytosol] + oleate [extracellular] + Pi [cytosol]
   Genes: ABCA1
   Evidence: PMID 16858612

2316. MAR00262
   oleate [extracellular] => oleate [cytosol]
   Genes: SLC27A6 or FABP3 or SLC27A1 or CD36 or SLC27A3 or FABP2 or FABP1 or FABP7 or FABP5 or SLC27A4 or FABP6 or FABP4 or FABP12 or FABP9
   Evidence: PMID 12883891, 12856180, 11023036, 1554704, 18021224, 4553030, 793184, 8725559, 8781017, 12739169 Closed in the default model.

2317. Transport of Octadecenoyl Coeznyme A into the Enterocytes
   2 oleate [cytosol] => 2 oleate [endoplasmic reticulum]
   Genes: FABP1
   Evidence: PMID 9555061, 18511927, 9054409, 9082452, 19019918 Closed in the default model.

2318. MAR08940, EC 6.2.1.-
   Na+ [extracellular] + oleate [extracellular] => Na+ [cytosol] + oleate [cytosol]
   Genes: SLC27A6 or SLC27A1 or SLC27A3 or SLC27A4 Closed in the default model.

2319. Uptake of Octadecenoate
   ATP [cytosol] + CoA [cytosol] + oleate [extracellular] => AMP [cytosol] + oleoyl-CoA [cytosol] + PPi [cytosol]
   Genes: SLC27A4
   Evidence: PMID 10518211, 20086080, 12856180, 26635907 Closed in the default model.

2320. Fatty Acid Intracellular Transport
   oleoyl-CoA [cytosol] <=> oleoyl-CoA [peroxisome]

2321. Postulated Transport Reaction, EC 2.3.1.86
   oleoyl-CoA [cytosol] <=> oleoyl-CoA [mitochondria]

2322. MAR09787
   omega-3-arachidonic acid [lysosome] => omega-3-arachidonic acid [cytosol]

2323. MAR00359
   ATP [cytosol] + H2O [cytosol] + omega-3-arachidonic acid [cytosol] => ADP [cytosol] + H+ [cytosol] + omega-3-arachidonic acid [extracellular] + Pi [cytosol]
   Genes: ABCA1 Closed in the default model.

2324. MAR00356
   omega-3-arachidonic acid [extracellular] => omega-3-arachidonic acid [cytosol]
   Genes: SLC27A6 or FABP3 or SLC27A1 or CD36 or SLC27A3 or FABP2 or FABP1 or FABP7 or FABP5 or SLC27A4 or FABP6 or FABP4 or FABP12 or FABP9

2325. MAR09788
   palmitate [lysosome] => palmitate [cytosol]

2326. MAR09789
   palmitolate [lysosome] => palmitolate [cytosol]

2327. MAR09790
   pentadecylic acid [lysosome] => pentadecylic acid [cytosol]

2328. MAR00215
   ATP [cytosol] + H2O [cytosol] + pentadecylic acid [cytosol] => ADP [cytosol] + H+ [cytosol] + pentadecylic acid [extracellular] + Pi [cytosol]
   Genes: ABCA1 Closed in the default model.

2329. MAR00212
   pentadecylic acid [extracellular] => pentadecylic acid [cytosol]
   Genes: SLC27A6 or FABP3 or SLC27A1 or CD36 or SLC27A3 or FABP2 or FABP1 or FABP7 or FABP5 or SLC27A4 or FABP6 or FABP4 or FABP12 or FABP9

2330. MAR09791
   physeteric acid [lysosome] => physeteric acid [cytosol]

Subsystem: Transport reactions